Phenylalanine metabolism in Homo sapiens
Subsystem of blankName (saracardoso/Metabolic_Models), a genome-scale metabolic model of Homo sapiens. It holds 6 reactions and 3 genes.

- AKG + phenylalanine ⇌ glutamate + phenylpyruvate in the mitochondria. Phenylalanine Transaminase, Mitochondrial (EC 2.6.1.58), encoded by GOT2 or TAT.
- NAD+ + Phenyllactate → H+ + NADH + phenylpyruvate in the cytosol. Formation of Phenyl-Lactate (EC 1.1.1.28), no gene assigned. Closed in the default model.
- H+ + NADPH + O2 + 3-(3-Hydroxy-Phenyl)Propionate → H2O + NADP+ + 3-(3-Hydroxy-Phenyl)Propionate Hydroxy Derivative in the cytosol. Hydroxylation of 3- (3-Hydroxyphenyl)Propionate (EC 3.1.1.4), no gene assigned. PMID 11375750.
- UDP-glucuronate + 3-(3-Hydroxy-Phenyl)Propionate Hydroxy Derivative → H+ + UDP + 3-(3-Hydroxy-Phenyl)Propionate Hydroxy Derivative Glucuronide in the cytosol. Glucuronidation of 3- (3-Hydroxyphenyl)Propionate Hydroxy Derivative, no gene assigned. PMID 11375750.
- ATP + CoA + phenylacetate → AMP + PPi + phenylacetyl-CoA in the mitochondria. Phenylacetate Coenzyme A Ligase, Mitochondrial, no gene assigned. Closed in the default model.
- glycine + phenylacetyl-CoA → CoA + H+ + phenylacetylglycine in the mitochondria. Glycine-N-Acetyltransferase, encoded by GLYAT. PMID 18854818, 21591676. Closed in the default model.